Fatty acid elongation in Shewanella woodyi (strain ATCC 51908 / MS32)
Subsystem of Path2Models BMID000000141106, a genome-scale metabolic model of Shewanella woodyi (strain ATCC 51908 / MS32). It holds 25 reactions and 24 genes.
The model assigns no subsystems; reactions are grouped by the KEGG pathway of their KEGG reaction, so a group may be only a fragment of its pathway. Arrows are two-way because the pipeline did not curate directions.

1. butanoyl-CoA:acetyl-CoA C-butanoyltransferase, EC 2.3.1.155, 2.3.1.16, 2.3.1.9
   CoA + 3-oxohexanoyl-CoA <=> acetyl-CoA(4-) + butanoyl-CoA  (intracellular)
   Genes: Swoo_3202 or Swoo_0020 or Swoo_0222 or Swoo_3027

2. Hexanoyl-CoA:acetyl-CoA C-acyltransferase, EC 2.3.1.155, 2.3.1.16, 2.3.1.9
   CoA + 3-oxooctanoyl-CoA <=> acetyl-CoA(4-) + hexanoyl-CoA  (intracellular)
   Genes: Swoo_0020 or Swoo_0222 or Swoo_3027

3. Octanoyl-CoA:acetyl-CoA C-acyltransferase, EC 2.3.1.155, 2.3.1.16, 2.3.1.9
   CoA + 3-oxodecanoyl-CoA <=> acetyl-CoA(4-) + octanoyl-CoA(4-)  (intracellular)
   Genes: Swoo_0020 or Swoo_0222 or Swoo_3027

4. Decanoyl-CoA:acetyl-CoA C-acyltransferase, EC 2.3.1.155, 2.3.1.16, 2.3.1.9
   CoA + 3-oxolauroyl-CoA <=> acetyl-CoA(4-) + decanoyl-CoA  (intracellular)
   Genes: Swoo_0020 or Swoo_0222 or Swoo_3027

5. Lauroyl-CoA:acetyl-CoA C-acyltransferase, EC 2.3.1.155, 2.3.1.16, 2.3.1.9
   CoA + 3-oxotetradecanoyl-CoA <=> acetyl-CoA(4-) + lauroyl-CoA(4-)  (intracellular)
   Genes: Swoo_0020 or Swoo_0222 or Swoo_3027

6. myristoyl-CoA:acetylCoA C-myristoyltransferase, EC 2.3.1.155, 2.3.1.16, 2.3.1.9
   CoA + 3-oxopalmitoyl-CoA(4-) <=> acetyl-CoA(4-) + myristoyl-CoA(4-)  (intracellular)
   Genes: Swoo_0020 or Swoo_0222 or Swoo_3027

7. trans-Tetradec-2-enoyl-CoA reductase, EC 1.3.1.38, 1.3.1.8
   H(+) + NADPH + trans-tetradec-2-enoyl-CoA <=> myristoyl-CoA(4-) + NADP(+)  (intracellular)
   Genes: Swoo_2604

8. hexadecanoyl-CoA:NADP+ trans-2-oxidoreductase, EC 1.3.1.38, 1.3.1.8
   H(+) + (E)-hexadec-2-enoyl-CoA + NADPH <=> NADP(+) + palmitoyl-CoA  (intracellular)
   Genes: Swoo_2604

9. trans-Dodec-2-enoyl-CoA reductase, EC 1.3.1.38, 1.3.1.8
   H(+) + NADPH + trans-dodec-2-enoyl-CoA(4-) <=> lauroyl-CoA(4-) + NADP(+)  (intracellular)
   Genes: Swoo_2604

10. trans-Dec-2-enoyl-CoA reductase, EC 1.3.1.38, 1.3.1.8
   H(+) + trans-dec-2-enoyl-CoA + NADPH <=> decanoyl-CoA + NADP(+)  (intracellular)
   Genes: Swoo_2604

11. trans-Oct-2-enoyl-CoA reductase, EC 1.3.1.38, 1.3.1.8
   H(+) + NADPH + trans-oct-2-enoyl-CoA <=> octanoyl-CoA(4-) + NADP(+)  (intracellular)
   Genes: Swoo_2604

12. trans-Hex-2-enoyl-CoA reductase, EC 1.3.1.38, 1.3.1.8
   H(+) + NADPH + trans-hex-2-enoyl-CoA <=> NADP(+) + hexanoyl-CoA  (intracellular)
   Genes: Swoo_2604

13. Palmitoyl-CoA hydrolase, EC 3.1.2.2, 3.1.2.22
   H2O + palmitoyl-CoA <=> H(+) + palmitate + CoA  (intracellular)
   Genes: Swoo_3210 or Swoo_2898 or Swoo_2110 or Swoo_2322 or Swoo_2409 or Swoo_2941 or Swoo_3995 or Swoo_4860 or MetaCyc_GI2C_3312_MONOMER

14. (S)-hydroxyhexanoyl-CoA:NAD+ oxidoreductase, EC 1.1.1.211, 1.1.1.35
   H(+) + NADH(2-) + 3-oxohexanoyl-CoA <=> (S)-3-hydroxyhexanoyl-CoA + NAD(+)  (intracellular)
   Genes: Swoo_0021 or Swoo_0214 or Swoo_3026

15. (S)-Hydroxyhexanoyl-CoA hydro-lyase, EC 4.2.1.-, 4.2.1.17, 4.2.1.74
   H2O + trans-hex-2-enoyl-CoA <=> (S)-3-hydroxyhexanoyl-CoA  (intracellular)
   Genes: Swoo_0021 or Swoo_3026

16. (S)-hydroxyoctanoyl-CoA:NAD+ oxidoreductase, EC 1.1.1.211, 1.1.1.35
   H(+) + NADH(2-) + 3-oxooctanoyl-CoA <=> (S)-3-hydroxyoctanoyl-CoA + NAD(+)  (intracellular)
   Genes: Swoo_0021 or Swoo_0214 or Swoo_3026

17. (S)-Hydroxyoctanoyl-CoA hydro-lyase, EC 4.2.1.17, 4.2.1.74
   H2O + trans-oct-2-enoyl-CoA <=> (S)-3-hydroxyoctanoyl-CoA  (intracellular)
   Genes: Swoo_0021 or Swoo_3026

18. (S)-hydroxydecanoyl-CoA:NAD+ oxidoreductase, EC 1.1.1.211, 1.1.1.35
   H(+) + NADH(2-) + 3-oxodecanoyl-CoA <=> (S)-3-hydroxydecanoyl-CoA + NAD(+)  (intracellular)
   Genes: Swoo_0021 or Swoo_0214 or Swoo_3026

19. (S)-Hydroxydecanoyl-CoA hydro-lyase, EC 4.2.1.17, 4.2.1.74
   H2O + trans-dec-2-enoyl-CoA <=> (S)-3-hydroxydecanoyl-CoA  (intracellular)
   Genes: Swoo_0021 or Swoo_3026 or MetaCyc_GI2C_125_MONOMER or MetaCyc_GI2C_232_MONOMER or MetaCyc_GI2C_3300_MONOMER or MetaCyc_GI2C_3301_MONOMER or MetaCyc_GI2C_3327_MONOMER or MetaCyc_GI2C_4338_MONOMER or MetaCyc_GI2C_4466_MONOMER

20. (S)-3-hydroxydodecanoyl-CoA:NAD+ oxidoreductase, EC 1.1.1.211, 1.1.1.35
   H(+) + NADH(2-) + 3-oxolauroyl-CoA <=> (S)-3-hydroxylauroyl-CoA + NAD(+)  (intracellular)
   Genes: Swoo_0021 or Swoo_0214 or Swoo_3026

21. (S)-3-Hydroxydodecanoyl-CoA hydro-lyase, EC 4.2.1.17, 4.2.1.74
   H2O + trans-dodec-2-enoyl-CoA(4-) <=> (S)-3-hydroxylauroyl-CoA  (intracellular)
   Genes: Swoo_0021 or Swoo_3026

22. (S)-3-Hydroxytetradecanoyl-CoA:NAD+ oxidoreductase, EC 1.1.1.211, 1.1.1.35
   H(+) + NADH(2-) + 3-oxotetradecanoyl-CoA <=> (S)-3-hydroxytetradecanoyl-CoA + NAD(+)  (intracellular)
   Genes: Swoo_0021 or Swoo_0214 or Swoo_3026

23. (S)-3-Hydroxytetradecanoyl-CoA hydro-lyase, EC 4.2.1.17, 4.2.1.74
   H2O + trans-tetradec-2-enoyl-CoA <=> (S)-3-hydroxytetradecanoyl-CoA  (intracellular)
   Genes: Swoo_0021 or Swoo_3026

24. (S)-3-Hydroxyhexadecanoyl-CoA:NAD+ oxidoreductase, EC 1.1.1.211, 1.1.1.35
   H(+) + NADH(2-) + 3-oxopalmitoyl-CoA(4-) <=> NAD(+) + (S)-3-hydroxypalmitoyl-CoA  (intracellular)
   Genes: Swoo_0021 or Swoo_0214 or Swoo_3026

25. (S)-3-Hydroxyhexadecanoyl-CoA hydro-lyase, EC 4.2.1.17, 4.2.1.74
   H2O + (E)-hexadec-2-enoyl-CoA <=> (S)-3-hydroxypalmitoyl-CoA  (intracellular)
   Genes: Swoo_0021 or Swoo_3026